Galactose metabolism in Staphylococcus aureus subsp aureus JKD6159
Subsystem of AGORA2 Staphylococcus aureus subsp aureus JKD6159, a genome-scale metabolic model of Staphylococcus aureus subsp aureus JKD6159, version 2.01. It holds 9 reactions and 6 genes.

- H2O + Lactose 6-phosphate <-> 6-Phospho-D-galactose + D-glucose in the cytosol. 6-phospho-beta-galactosidase (EC 3.2.1.85), no gene assigned.
- H2O + Lactose 6-phosphate <-> 6-Phospho-D-galactose + beta D-glucose in the cytosol. 6-phospho-beta-galactosidase (EC 3.2.1.85), encoded by SAA6159_RS11360.
- 6-Phospho-D-galactose <-> D-Tagatose 6-phosphate in the cytosol. galactose-6-phosphate isomerase (EC 5.3.1.26), no gene assigned.
- Galactitol 1-phosphate + NAD+ <-> H+ + NADH + D-Tagatose 6-phosphate in the cytosol. Galactitol-1-phosphate dehydrogenase (EC 1.1.1.251), encoded by SAA6159_RS01165.
- ATP + D-Galactose -> ADP + D-galactopyranose 1-phosphate + H+ in the cytosol. Galactokinase (EC 2.7.1.6), no gene assigned.
- D-galactopyranose 1-phosphate + UDPglucose <-> D-Glucose 1-phosphate + UDP-D-galactose(2-) in the cytosol. UDPglucose-Hexose-1-Phosphate Uridylyltransferase (EC 2.7.7.12), no gene assigned.
- D-Glucose 1-phosphate + H+ + UTP <-> Diphosphate + UDPglucose in the cytosol. UTP-Glucose-1-Phosphate Uridylyltransferase (EC 2.7.7.9), encoded by SAA6159_RS12995.
- UDPglucose <-> UDP-D-galactose(2-) in the cytosol. UDPglucose 4-Epimerase (EC 5.1.3.2), encoded by SAA6159_RS00740 or SAA6159_RS00560.
- D-Tagatose 1,6-biphosphate <-> Dihydroxyacetone phosphate + Glyceraldehyde 3-phosphate in the cytosol. Tagatose-bisphosphate aldolase (EC 4.1.2.40), encoded by SAA6159_RS11375.

Genes: SAA6159_RS11360, SAA6159_RS12995, SAA6159_RS01165, SAA6159_RS11375, SAA6159_RS00740, SAA6159_RS00560